JX_bin_19_pep (JianfengLiu1/Biohydrogen_GEMs_iMeta): Iron uptake and metabolism
Organism: an organism or community that the file does not name
3 reactions.
The model file names no subsystems; reactions are grouped by the subsystem or pathway that their identifiers have in BiGG, VMH, KEGG or MetaCyc, so a group may be only a fragment of its pathway.

1. Ferripyoverdine complex formation  P putida KT2440 specific (FE3PYOVDL2)
   Iron (Fe3+) + Pyoverdine P putida specific <-> Ferrypyoverdine P putida KT2440 specific  (extracellular space)
   Genes: none (spontaneous)

2. Ferric dicitrate chelation (FE3DCITCH)
   2 Citrate + Iron (Fe3+) <-> Fe(III)dicitrate  (cytosol)
   Genes: none (spontaneous)

3. Ferric dicitrate reductase  fmn (FE3DCITR3)
   2 Fe(III)dicitrate + Reduced FMN -> 4 Citrate + 2 Fe2+ + FMN C17H19N4O9P + 2 H+  (cytosol)